Lipoic acid metabolism in Sus scrofa
Subsystem of Path2Models BMID000000140513, a genome-scale metabolic model of Sus scrofa. It holds 5 reactions and 3 genes.
The model assigns no subsystems; reactions are grouped by the KEGG pathway of their KEGG reaction, so a group may be only a fragment of its pathway. Arrows are two-way because the pipeline did not curate directions.

1. protein N6-(octanoyl)lysine:sulfur sulfurtransferase, EC 2.8.1.8
   2 5'-deoxyadenosine + 2 L-methionine zwitterion + a [lipoyl-carrier protein] N6-lipoyl-L-lysine <=> 2 S-adenosyl-L-methionine + Protein N6-(octanoyl)lysine + 2 a sulfur acceptor  (intracellular)
   Genes: LIAS
   KEGG R07767

2. octanoyl-[acp]:protein N6-octanoyltransferase, EC 2.3.1.181
   apoprotein + octanoyl-[acyl-carrier protein] <=> Protein N6-(octanoyl)lysine + holo-[acyl-carrier protein]  (intracellular)
   Genes: LIPT2 or LIPT2
   KEGG R07766

3. lipoyl-[acp]:protein N6-lipoyltransferase, EC 2.3.1.181
   holo-[acyl-carrier protein] + a [lipoyl-carrier protein] N6-lipoyl-L-lysine <=> Lipoyl-[acp] + apoprotein  (intracellular)
   Genes: LIPT2 or LIPT2
   KEGG R07769

4. octanoyl-[acp]:sulfur sulfurtransferase, EC 2.8.1.8
   2 5'-deoxyadenosine + 2 L-methionine zwitterion + Lipoyl-[acp] <=> 2 S-adenosyl-L-methionine + 2 a sulfur acceptor + octanoyl-[acyl-carrier protein]  (intracellular)
   Genes: LIAS
   KEGG R07768

5. R07771, EC 2.7.7.63
   AMP + a [lipoyl-carrier protein] N6-lipoyl-L-lysine <=> lipoyl-AMP(1-) + apoprotein  (intracellular)
   Genes: LIPT1
   KEGG R07771

Genes: LIAS, LIPT2, LIPT1